Galactose metabolism in Helicobacter pylori R036d
Subsystem of AGORA2 Helicobacter pylori R036d, a genome-scale metabolic model of Helicobacter pylori R036d, version 2.01. It holds 4 reactions and 8 genes.
Reactions are grouped by the subsystem they have in other AGORA2 strains.

1. 2-dehydro-3-deoxy-6-phosphogalactonate aldolase (DDPGALA), EC 4.1.2.21
   2-Dehydro-3-deoxy-D-galactonate 6-phosphate ⇌ Glyceraldehyde 3-phosphate + Pyruvate  (cytoplasm)
   Genes: OUI_RS06840 or WP_000850927.1 or OUI_RS10155

2. UTP-Glucose-1-Phosphate Uridylyltransferase (GALU), EC 2.7.7.9
   D-Glucose 1-phosphate + H+ + UTP ⇌ Diphosphate + UDPglucose  (cytoplasm)
   Genes: WP_000591535.1 or OUI_RS05995

3. UDPglucose 4-Epimerase (UDPG4E), EC 5.1.3.2
   UDPglucose ⇌ UDP-D-galactose(2-)  (cytoplasm)
   Genes: WP_001186093.1 or OUI_RS04775

4. 1,4-Lactone hydroxyacylhydrolase (LHAH)
   1,4-Lactone + H2O ⇌ 4-Hydroxyacid + H+  (cytoplasm)
   Genes: WP_000173984.1